One subsystem of KBase model GCF_000007765.2, a genome-scale metabolic model of Coxiella burnetii RSA 493: 6 reactions and 3 genes.
The model file names no subsystems; reactions are grouped by the subsystem or pathway that their identifiers have in BiGG, VMH, KEGG or MetaCyc, so a group may be only a fragment of its pathway.

- ATP + Toxopyrimidine <=> ADP + H+ + 4-Amino-5-phosphomethyl-2-methylpyrimidine in the cytosol. ATP:4-amino-5-hydroxymethyl-2-methylpyrimidine 5-phosphotransferase (EC 2.7.1.49), encoded by thiDE [CBU_0334].
- ATP + H+ + 4-Amino-5-phosphomethyl-2-methylpyrimidine <=> ADP + 4-Amino-2-methyl-5-diphosphomethylpyrimidine in the cytosol. ATP:4-amino-2-methyl-5-phosphomethylpyrimidine phosphotransferase (EC 2.7.4.7), encoded by thiDE [CBU_0334].
- 4-Methyl-5--2-phosphoethyl-thiazole + 4-Amino-2-methyl-5-diphosphomethylpyrimidine <=> PPi + Thiamine phosphate in the cytosol. 2-methyl-4-amino-5-hydroxymethylpyrimidine-diphosphate:4-methyl-5-(2-phosphoethyl)-thiazole 2-methyl-4-aminopyridine-5-methenyltransferase (EC 2.5.1.3), encoded by thiDE [CBU_0334].
- ATP + H+ + Thiamine phosphate <=> ADP + TPP in the cytosol. ATP:thiamin-phosphate phosphotransferase (EC 2.7.4.16), encoded by thiL [CBU_1415].
- Glycine => 3 H+ + Iminoglycine in the cytosol. glycine oxidase (EC 1.4.3.19), encoded by CBU_0331.
- Pyruvate + H+ + Glyceraldehyde3-phosphate => CO2 + 1-deoxy-D-xylulose5-phosphate in the cytosol. 1-Deoxy-D-xylulose-5-phosphate pyruvate-lyase (carboxylating) (EC 2.2.1.7), no gene assigned.

Genes: thiDE, CBU_0331, thiL

Subsystem: Thiamine metabolism